A KEGG organism pathway
Organism: Bacillus amyloliquefaciens CC178 (Prokaryotes > Bacteria > Bacilli > Bacillus)
Projected from a reference pathway through KEGG orthologs, so not all of it need apply to this organism.
Only part of this genome's gene assignments is listed here.

## Reactions
* (2R)-3-Sulfolactate <=> 3-Sulfopyruvate. (2R)-3-Sulfolactate + NAD+ <=> 3-Sulfopyruvate + NADH + H+ (R07136, EC 1.1.1.37). Catalysed by malate dehydrogenase: U471_27200.

The pathway described above: Sulfoquinovose metabolism - Bacillus amyloliquefaciens CC178
KEGG pathway bamc00566
